SRR9275181.asm1 (Gibbons-Lab/2021_microbiome_course_data): Purine metabolism
Organism: an organism or community that the file does not name
12 reactions and 6 genes.
The model file names no subsystems; reactions are grouped by the subsystem or pathway that their identifiers have in BiGG, VMH, KEGG or MetaCyc, so a group may be only a fragment of its pathway.

1. DGTP:pyruvate 2-O-phosphotransferase, cytosol, EC 2.7.1.40
   DGDP + H+ + Phosphoenolpyruvate → DGTP + Pyruvate  (cytosol)
   Genes: k141_376_59

2. Allantoin transport in via proton symport
   Allantoin [extracellular space] + H+ [extracellular space] → Allantoin [cytosol] + H+ [cytosol]

3. ANTDR
   ATP + Reduced FMN → DATP + FMN C17H19N4O9P + H2O  (cytosol)
   Genes: k141_751_400

4. AP3S
   ADP + ATP + 4 H+ → P1,P3-Bis(5-adenosyl) triphosphate + Diphosphate  (cytosol)
   Genes: k141_1401_61

5. TPHAP
   H2O + P1,P3-Bis(5-adenosyl) triphosphate → ADP + AMP + 5 H+  (cytosol)

6. ATAH_1
   Allantoate + H2O ⇌ (-)-Ureidoglycolate + Urea  (cytosol)

7. Deoxyguanosine kinase, EC 2.7.1.113, 2.7.1.145, 2.7.1.74
   ATP + Deoxyguanosine → ADP + DGMP + H+  (cytosol)
   Genes: k141_1401_160

8. GDPDPKE
   ATP + GTP + 6 H+ → AMP + PppGpp  (cytosol)
   Genes: k141_1444_211

9. PPGPPDPE
   H2O + PppGpp → GTP + 7 H+ + Diphosphate  (cytosol)
   Genes: k141_1444_211

10. Nucleoside diphosphate kinase  ATPIDP, EC 2.7.4.6
   ATP + IDP ⇌ ADP + ITP  (cytosol)
   Genes: k141_1444_53

11. RNTR2_2
   Reduced FMN + GTP → DGTP + FMN C17H19N4O9P + H2O  (cytosol)
   Genes: k141_751_400

12. DATP:pyruvate O2-phosphotransferase Purine metabolism EC:2.7.1.40
   DADP + H+ + Phosphoenolpyruvate → DATP + Pyruvate  (cytosol)
   Genes: k141_376_59

Genes: k141_376_59, k141_751_400, k141_1401_61, k141_1401_160, k141_1444_211, k141_1444_53